Microbial metabolism in diverse environments - Sediminicurvatus halobius (part 2 of 2)
KEGG pathway shai01120
Organism: Sediminicurvatus halobius (Prokaryotes > Bacteria > other Gammaproteobacteria > Sediminicurvatus)
The steps and any description are KEGG's general ones. This genome's genes are matched to them by orthology.

[Further reactions]
Glycolate <=> Glyoxylate. Glycolate + Oxygen <=> Glyoxylate + Hydrogen peroxide (R00475, EC 1.1.3.15). Catalysed by glycolate dehydrogenase FAD-linked subunit: LMH63_07085; glycolate dehydrogenase FAD-binding subunit: glcE (LMH63_07080); glycolate dehydrogenase iron-sulfur subunit: glcF (LMH63_07075).
Glycolate <=> Glyoxylate. Glycolate + Acceptor <=> Glyoxylate + Reduced acceptor (R00476, EC 1.1.99.14). Catalysed by glycolate dehydrogenase FAD-linked subunit: LMH63_07085; glycolate dehydrogenase FAD-binding subunit: glcE; glycolate dehydrogenase iron-sulfur subunit: glcF.
Glycolate <=> Glyoxylate. Glycolate + NAD+ <=> Glyoxylate + NADH + H+ (R00717, EC 1.1.1.29). Catalysed by glycerate dehydrogenase: LMH63_11370.
(S)-Malate <=> Glyoxylate. (S)-Malate + CoA <=> Acetyl-CoA + H2O + Glyoxylate (R00472, EC 2.3.3.9). Catalysed by malate synthase: LMH63_07520.
Pyruvate <=> Phosphoenolpyruvate. ATP + Pyruvate <=> ADP + Phosphoenolpyruvate (R00200, EC 2.7.1.40). Catalysed by pyruvate kinase: pyk (LMH63_01840).
Pyruvate <=> Acetyl-CoA. Pyruvate + CoA + NAD+ <=> Acetyl-CoA + CO2 + NADH + H+ (R00209, EC 1.2.1.104). Catalysed by pyruvate dehydrogenase E1 component: aceE (LMH63_00285), mdeB (LMH63_10695); dihydrolipoyl dehydrogenase: lpdA (LMH63_00275), lpdA (LMH63_00535), LMH63_05915; pyruvate dehydrogenase E2 component (dihydrolipoyllysine-residue acetyltransferase): aceF (LMH63_00280).
Succinate semialdehyde <=> Succinate. Succinate semialdehyde + NAD+ + H2O <=> Succinate + NADH + H+ (R00713, EC 1.2.1.16). Catalysed by succinate-semialdehyde dehydrogenase / glutarate-semialdehyde dehydrogenase: LMH63_14575.
Succinate semialdehyde <=> Succinate. Succinate semialdehyde + NADP+ + H2O <=> Succinate + NADPH + H+ (R00714, EC 1.2.1.16, 1.2.1.79). Catalysed by succinate-semialdehyde dehydrogenase / glutarate-semialdehyde dehydrogenase: LMH63_14575.
Oxaloacetate + Glycine <=> Glyoxylate + L-Aspartate. Glycine + Oxaloacetate <=> Glyoxylate + L-Aspartate (R00373, EC 2.6.1.35). Catalysed by glycine---oxaloacetate transaminase: LMH63_09545.
L-Glutamate <=> L-Glutamine. 2 L-Glutamate + NADP+ <=> L-Glutamine + 2-Oxoglutarate + NADPH + H+ (R00114, EC 1.4.1.13). Catalysed by glutamate synthase (NADPH) large chain: gltB; glutamate synthase (NADPH) small chain: LMH63_01390.
L-Glutamate <=> 2-Oxoglutarate. L-Glutamate + NAD+ + H2O <=> 2-Oxoglutarate + Ammonia + NADH + H+ (R00243, EC 1.4.1.2). Catalysed by glutamate dehydrogenase: LMH63_00265.
2-Oxoglutarate <=> Succinyl-CoA. 2-Oxoglutarate + CoA + NAD+ <=> Succinyl-CoA + CO2 + NADH + H+ (R08549, EC 1.2.1.105). Catalysed by 2-oxoglutarate dehydrogenase E1 component: LMH63_00525; dihydrolipoyl dehydrogenase: lpdA, LMH63_05915; 2-oxoglutarate dehydrogenase E2 component (dihydrolipoamide succinyltransferase): odhB (LMH63_00530).
4-Aminobutanoate <=> Succinate semialdehyde. 4-Aminobutanoate + 2-Oxoglutarate <=> Succinate semialdehyde + L-Glutamate (R01648, EC 2.6.1.19). Catalysed by 4-aminobutyrate aminotransferase / (S)-3-amino-2-methylpropionate transaminase / 5-aminovalerate transaminase: gabT.
L-Glutamate <=> L-Glutamyl-tRNA(Glu). tRNA(Glu) + L-Glutamate + ATP <=> L-Glutamyl-tRNA(Glu) + Diphosphate + AMP (R05578, EC 6.1.1.17). Catalysed by glutamyl-tRNA synthetase: gltX (LMH63_08960).
L-Glutamyl-tRNA(Glu) <=> (S)-4-Amino-5-oxopentanoate. L-Glutamyl-tRNA(Glu) + NADPH + H+ <=> (S)-4-Amino-5-oxopentanoate + tRNA(Glu) + NADP+ (R04109, EC 1.2.1.70). Catalysed by glutamyl-tRNA reductase: hemA (LMH63_04010).
(S)-4-Amino-5-oxopentanoate <=> 5-Aminolevulinate. 5-Aminolevulinate <=> (S)-4-Amino-5-oxopentanoate (R02272, EC 5.4.3.8). Catalysed by glutamate-1-semialdehyde 2,1-aminomutase: hemL (LMH63_02840).
5-Aminolevulinate <=> Porphobilinogen. 2 5-Aminolevulinate <=> Porphobilinogen + 2 H2O (R00036, EC 4.2.1.24). Catalysed by porphobilinogen synthase: hemB (LMH63_01370).
Porphobilinogen <=> Hydroxymethylbilane. 4 Porphobilinogen + H2O <=> Hydroxymethylbilane + 4 Ammonia (R00084, EC 2.5.1.61). Catalysed by hydroxymethylbilane synthase: hemC (LMH63_00085).
Hydroxymethylbilane <=> Uroporphyrinogen III. Hydroxymethylbilane <=> Uroporphyrinogen III + H2O (R03165, EC 4.2.1.75). Catalysed by uroporphyrinogen-III synthase: LMH63_00080, LMH63_11520.
Uroporphyrinogen III <=> Precorrin 2. 2 S-Adenosyl-L-methionine + Uroporphyrinogen III <=> 2 S-Adenosyl-L-homocysteine + Precorrin 2 (R03194, EC 2.1.1.107). Catalysed by uroporphyrin-III C-methyltransferase: LMH63_00075.
Isocitrate <=> Glyoxylate. Isocitrate <=> Succinate + Glyoxylate (R00479, EC 4.1.3.1). Catalysed by isocitrate/methylisocitrate lyase: aceA.
3-Phospho-D-glycerate <=> 3-Phosphonooxypyruvate. 3-Phospho-D-glycerate + NAD+ <=> 3-Phosphonooxypyruvate + NADH + H+ (R01513, EC 1.1.1.95). Catalysed by D-3-phosphoglycerate dehydrogenase / 2-oxoglutarate reductase: LMH63_08410.
Glycerone phosphate <=> Methylglyoxal. Glycerone phosphate <=> Methylglyoxal + Orthophosphate (R01016, EC 4.2.3.3). Catalysed by methylglyoxal synthase: LMH63_08875.
D-Fructose 6-phosphate <=> D-Fructose 1,6-bisphosphate. Diphosphate + D-Fructose 6-phosphate <=> Orthophosphate + D-Fructose 1,6-bisphosphate (R00764, EC 2.7.1.90). Catalysed by ATP-dependent phosphofructokinase / diphosphate-dependent phosphofructokinase: LMH63_02870.
D-Ribose 5-phosphate <=> 5-Phospho-alpha-D-ribose 1-diphosphate. ATP + D-Ribose 5-phosphate <=> AMP + 5-Phospho-alpha-D-ribose 1-diphosphate (R01049, EC 2.7.6.1). Catalysed by ribose-phosphate pyrophosphokinase: LMH63_04035, LMH63_07180.
D-Lysine <=> 6-Amino-2-oxohexanoate. D-Lysine + 2-Oxo acid <=> 6-Amino-2-oxohexanoate + D-Amino acid (R02851, EC 2.6.1.21). Catalysed by D-alanine transaminase: LMH63_10015.
L-Serine <=> O-Acetyl-L-serine. L-Serine + Acetyl-CoA <=> O-Acetyl-L-serine + CoA (R00586, EC 2.3.1.30). Catalysed by serine O-acetyltransferase: cysE (LMH63_13115).
Hydrogen sulfide + O-Acetyl-L-serine <=> Acetate + L-Cysteine. O-Acetyl-L-serine + Hydrogen sulfide <=> L-Cysteine + Acetate (R00897, EC 2.5.1.47). Catalysed by cysteine synthase: LMH63_06530.
L-Serine <=> 5,10-Methylenetetrahydromethanopterin. L-Serine + 5,6,7,8-Tetrahydromethanopterin <=> 5,10-Methylenetetrahydromethanopterin + Glycine + H2O (R09099, EC 2.1.2.1). Catalysed by glycine hydroxymethyltransferase: LMH63_14640.
2-Phospho-D-glycerate <=> 3-Phospho-D-glycerate (R01518, EC 5.4.2.11). Catalysed by 2,3-bisphosphoglycerate-dependent phosphoglycerate mutase: gpmA (LMH63_12235).
alpha-D-Glucose 6-phosphate <=> beta-D-Fructose 6-phosphate (R02740, EC 5.3.1.9). Catalysed by glucose-6-phosphate isomerase: pgi.
3-Fumarylpyruvate <=> Fumarate + Pyruvate. 3-Fumarylpyruvate + H2O <=> Fumarate + Pyruvate (R01085, EC 3.7.1.20). Catalysed by fumarylpyruvate hydrolase: LMH63_07285.
4-Hydroxybenzoate <=> Phenol. 4-Hydroxybenzoate <=> Phenol + CO2 (R01238, EC 4.1.1.61). Catalysed by flavin prenyltransferase: LMH63_02850.
Formate <=> CO2. Formate + NAD+ <=> H+ + CO2 + NADH (R00519, EC 1.17.1.9). Catalysed by formate dehydrogenase major subunit: LMH63_00375, fdhF (LMH63_08595), fdhF (LMH63_15345); formate dehydrogenase iron-sulfur subunit: fdh3B (LMH63_00380); formate dehydrogenase subunit gamma: LMH63_00395.
2,3-Dihydroxytoluene <=> 2-Hydroxy-6-keto-2,4-heptadienoate. 2,3-Dihydroxytoluene + Oxygen <=> 2-Hydroxy-6-keto-2,4-heptadienoate (R04089, EC 1.13.11.2). Catalysed by catechol 2,3-dioxygenase: LMH63_06250.
S-(Hydroxymethyl)glutathione <=> S-Formylglutathione. S-(Hydroxymethyl)glutathione + NAD+ <=> S-Formylglutathione + NADH + H+ (R06983, EC 1.1.1.284). Catalysed by S-(hydroxymethyl)glutathione dehydrogenase / alcohol dehydrogenase: LMH63_10795.
S-Formylglutathione <=> Formate. S-Formylglutathione + H2O <=> Formate + Glutathione (R00527, EC 3.1.2.12). Catalysed by S-formylglutathione hydrolase: fghA (LMH63_10800).
L-Aspartate 4-semialdehyde <=> (2S,4S)-4-Hydroxy-2,3,4,5-tetrahydrodipicolinate. L-Aspartate 4-semialdehyde + Pyruvate <=> (2S,4S)-4-Hydroxy-2,3,4,5-tetrahydrodipicolinate + H2O (R10147, EC 4.3.3.7). Catalysed by 4-hydroxy-tetrahydrodipicolinate synthase: dapA (LMH63_03165).
Ectoine <=> 5-Hydroxyectoine. Ectoine + 2-Oxoglutarate + Oxygen <=> 5-Hydroxyectoine + Succinate + CO2 (R08050, EC 1.14.11.55). Catalysed by ectoine hydroxylase: thpD (LMH63_06650).
3-Hydroxypimeloyl-CoA <=> 3-Oxopimeloyl-CoA. 3-Hydroxypimeloyl-CoA + NAD+ <=> 3-Oxopimeloyl-CoA + NADH + H+ (R05305, EC 1.1.1.35). Catalysed by 3-hydroxyacyl-CoA dehydrogenase / enoyl-CoA hydratase / 3-hydroxybutyryl-CoA epimerase: fadJ; 3-hydroxyacyl-CoA dehydrogenase: LMH63_07485.
3-Oxopimeloyl-CoA <=> Glutaryl-CoA. 3-Oxopimeloyl-CoA + CoA <=> Glutaryl-CoA + Acetyl-CoA (R05586, EC 2.3.1.16). Catalysed by acetyl-CoA acyltransferase: fadI, LMH63_07490.
(S)-Allantoin <=> Allantoate. (S)-Allantoin + H2O <=> Allantoate (R02425, EC 3.5.2.5). Catalysed by allantoinase: puuE (LMH63_08860).
Allantoate <=> (S)-Ureidoglycolate + Urea. Allantoate + H2O <=> (S)-Ureidoglycolate + Urea (R02422, EC 3.5.3.4). Catalysed by allantoicase: alc (LMH63_08870).
Urea <=> HCO3- + Ammonia. Urea + 2 H2O <=> HCO3- + 2 Ammonia (R13420, EC 3.5.1.5). Catalysed by urease subunit alpha: ureC (LMH63_17740); urease subunit beta: LMH63_17745; urease subunit gamma: LMH63_17750.
Ammonia <=> L-Glutamine. ATP + L-Glutamate + Ammonia <=> ADP + Orthophosphate + L-Glutamine (R00253, EC 6.3.1.2). Catalysed by glutamine synthetase: glnA (LMH63_00050), LMH63_16600, LMH63_16650.
(S)-Allantoin <=> (R)(-)-Allantoin (R03925, EC 5.1.99.3). Catalysed by allantoin racemase: LMH63_08850.
Acrylic acid <=> Acrylamide. Acrylic acid + Ammonia <=> Acrylamide + H2O (R05551, EC 3.5.1.4). Catalysed by amidase: LMH63_15050.
3'-Phosphoadenylyl sulfate <=> Adenylyl sulfate. 3'-Phosphoadenylyl sulfate + H2O <=> Adenylyl sulfate + Orthophosphate (R00508, EC 3.1.3.7). Catalysed by 3'(2'), 5'-bisphosphate nucleotidase: cysQ (LMH63_16440).
Sulfite <=> Sulfate. Sulfite + Quinone + H2O <=> Sulfate + Hydroquinone (R11487, EC 1.8.5.6). Catalysed by sulfite dehydrogenase (quinone) subunit SoeA: LMH63_05675; sulfite dehydrogenase (quinone) subunit SoeC: LMH63_05685.
O-Succinyl-L-homoserine + Hydrogen sulfide <=> L-Homocysteine + Succinate (R01288, EC 2.5.1.-). Catalysed by O-succinylhomoserine sulfhydrylase: LMH63_04945.
Thiosulfate <=> Sulfite. Thiosulfate + Cyanide ion <=> Sulfite + Thiocyanate (R01931, EC 2.8.1.1). Catalysed by thiosulfate/3-mercaptopyruvate sulfurtransferase: LMH63_00245, LMH63_01155, LMH63_07070, LMH63_18000.
D-Glucose 1-phosphate <=> UDP-glucose. UTP + D-Glucose 1-phosphate <=> Diphosphate + UDP-glucose (R00289, EC 2.7.7.9). Catalysed by UTP--glucose-1-phosphate uridylyltransferase: galU (LMH63_08470).
UDP-glucose <=> UDP-glucuronate. UDP-glucose + H2O + 2 NAD+ <=> UDP-glucuronate + 2 NADH + 2 H+ (R00286, EC 1.1.1.22). Catalysed by UDPglucose 6-dehydrogenase: LMH63_03745.
O-Phospho-L-serine <=> L-Serine. O-Phospho-L-serine + H2O <=> L-Serine + Orthophosphate (R00582, EC 3.1.3.3). Catalysed by phosphoserine phosphatase: serB (LMH63_05355); phosphoserine / homoserine phosphotransferase: thrH (LMH63_09620).
Ethanol <=> Acetaldehyde. Ethanol + NADP+ <=> Acetaldehyde + NADPH + H+ (R00746, EC 1.1.1.2). Catalysed by alcohol dehydrogenase (NADP+): LMH63_06555.
Ethanol <=> Acetaldehyde. Ethanol + NAD+ <=> Acetaldehyde + NADH + H+ (R00754, EC 1.1.1.1). Catalysed by S-(hydroxymethyl)glutathione dehydrogenase / alcohol dehydrogenase: LMH63_10795.
D-Fructose 1-phosphate <=> Glycerone phosphate. D-Fructose 1-phosphate <=> Glycerone phosphate + D-Glyceraldehyde (R02568, EC 4.1.2.13). Catalysed by fructose-bisphosphate aldolase, class I: LMH63_11335.
beta-D-Glucose <=> beta-D-Glucose 6-phosphate. ATP + beta-D-Glucose <=> ADP + beta-D-Glucose 6-phosphate (R01600, EC 2.7.1.2). Catalysed by glucokinase: glk (LMH63_05050).
alpha-D-Glucose <=> alpha-D-Glucose 6-phosphate. ATP + alpha-D-Glucose <=> ADP + alpha-D-Glucose 6-phosphate (R01786, EC 2.7.1.2). Catalysed by glucokinase: glk.
D-Glucose 1-phosphate <=> alpha-D-Glucose 6-phosphate (R00959, EC 5.4.2.2). Catalysed by phosphomannomutase / phosphoglucomutase: LMH63_16725.
myo-Inositol <=> 2,4,6/3,5-Pentahydroxycyclohexanone. myo-Inositol + NAD+ <=> 2,4,6/3,5-Pentahydroxycyclohexanone + NADH + H+ (R01183, EC 1.1.1.18). Catalysed by myo-inositol 2-dehydrogenase / D-chiro-inositol 1-dehydrogenase: iolG (LMH63_00645).
2,4,6/3,5-Pentahydroxycyclohexanone <=> 3D-3,5/4-Trihydroxycyclohexane-1,2-dione. 2,4,6/3,5-Pentahydroxycyclohexanone <=> 3D-3,5/4-Trihydroxycyclohexane-1,2-dione + H2O (R02782, EC 4.2.1.44). Catalysed by inosose dehydratase: iolE (LMH63_00685).
3D-3,5/4-Trihydroxycyclohexane-1,2-dione <=> 5-Deoxy-D-glucuronate. 3D-3,5/4-Trihydroxycyclohexane-1,2-dione + H2O <=> 5-Deoxy-D-glucuronate (R08603, EC 3.7.1.22). Catalysed by 3D-(3,5/4)-trihydroxycyclohexane-1,2-dione acylhydrolase (decyclizing): iolD (LMH63_00680).
5-Deoxy-D-glucuronate <=> 2-Deoxy-5-keto-D-gluconic acid (R08503, EC 5.3.1.30). Catalysed by 5-deoxy-glucuronate isomerase: iolB (LMH63_00690).
2-Deoxy-5-keto-D-gluconic acid <=> 2-Deoxy-5-keto-D-gluconic acid 6-phosphate. 2-Deoxy-5-keto-D-gluconic acid + ATP <=> 2-Deoxy-5-keto-D-gluconic acid 6-phosphate + ADP (R05661, EC 2.7.1.92). Catalysed by 5-dehydro-2-deoxygluconokinase: iolC (LMH63_00675).
Benzoyl phosphate <=> Benzoate. Benzoyl phosphate + H2O <=> Benzoate + Orthophosphate (R01421, EC 3.6.1.7). Catalysed by acylphosphatase: LMH63_14235.
Pyridoxamine <=> Pyridoxal. Pyridoxamine + H2O + Oxygen <=> Pyridoxal + Ammonia + Hydrogen peroxide (R01710, EC 1.4.3.5). Catalysed by pyridoxamine 5'-phosphate oxidase: pdxH (LMH63_13045).
Pyridoxine <=> Pyridoxal. Pyridoxine + Oxygen <=> Pyridoxal + Hydrogen peroxide (R01711, EC 1.4.3.5). Catalysed by pyridoxamine 5'-phosphate oxidase: pdxH.
L-Homoserine <=> O-Phospho-L-homoserine. ATP + L-Homoserine <=> ADP + O-Phospho-L-homoserine (R01771, EC 2.7.1.39). Catalysed by phosphoserine / homoserine phosphotransferase: thrH.
O-Phospho-L-homoserine <=> L-Threonine. O-Phospho-L-homoserine + H2O <=> L-Threonine + Orthophosphate (R01466, EC 4.2.3.1). Catalysed by threonine synthase: thrC (LMH63_10270).
L-Homoserine <=> L-Aspartate 4-semialdehyde. L-Homoserine + NAD+ <=> L-Aspartate 4-semialdehyde + NADH + H+ (R01773, EC 1.1.1.3). Catalysed by homoserine dehydrogenase: LMH63_10265.
L-Homoserine <=> L-Aspartate 4-semialdehyde. L-Homoserine + NADP+ <=> L-Aspartate 4-semialdehyde + NADPH + H+ (R01775, EC 1.1.1.3). Catalysed by homoserine dehydrogenase: LMH63_10265.
L-Homoserine <=> O-Succinyl-L-homoserine. Succinyl-CoA + L-Homoserine <=> CoA + O-Succinyl-L-homoserine (R01777, EC 2.3.1.46). Catalysed by homoserine O-acetyltransferase/O-succinyltransferase: LMH63_01700.
N-Succinyl-LL-2,6-diaminoheptanedioate <=> LL-2,6-Diaminoheptanedioate. N-Succinyl-LL-2,6-diaminoheptanedioate + H2O <=> Succinate + LL-2,6-Diaminoheptanedioate (R02734, EC 3.5.1.18). Catalysed by succinyl-diaminopimelate desuccinylase: dapE (LMH63_10055).
LL-2,6-Diaminoheptanedioate <=> meso-2,6-Diaminoheptanedioate (R02735, EC 5.1.1.7). Catalysed by diaminopimelate epimerase: dapF (LMH63_00155).
meso-2,6-Diaminoheptanedioate <=> L-Lysine. meso-2,6-Diaminoheptanedioate <=> L-Lysine + CO2 (R00451, EC 4.1.1.20). Catalysed by diaminopimelate decarboxylase: lysA (LMH63_00145).
7-Methyl-3-oxo-6-octenoyl-CoA <=> 5-Methylhex-4-enoyl-CoA + Acetyl-CoA. 7-Methyl-3-oxo-6-octenoyl-CoA + CoA <=> 5-Methylhex-4-enoyl-CoA + Acetyl-CoA (R08091, EC 2.3.1.16). Catalysed by acetyl-CoA acyltransferase: fadI, LMH63_07490.
(2E)-5-Methylhexa-2,4-dienoyl-CoA <=> 3-Hydroxy-5-methylhex-4-enoyl-CoA. (2E)-5-Methylhexa-2,4-dienoyl-CoA + H2O <=> 3-Hydroxy-5-methylhex-4-enoyl-CoA (R08093, EC 4.2.1.17). Catalysed by 3-hydroxyacyl-CoA dehydrogenase / enoyl-CoA hydratase / 3-hydroxybutyryl-CoA epimerase: fadJ.
3-Hydroxy-5-methylhex-4-enoyl-CoA <=> 5-Methyl-3-oxo-4-hexenoyl-CoA. 3-Hydroxy-5-methylhex-4-enoyl-CoA + NAD+ <=> 5-Methyl-3-oxo-4-hexenoyl-CoA + NADH + H+ (R08094, EC 1.1.1.35). Catalysed by 3-hydroxyacyl-CoA dehydrogenase / enoyl-CoA hydratase / 3-hydroxybutyryl-CoA epimerase: fadJ.
5-Methyl-3-oxo-4-hexenoyl-CoA <=> 3-Methylcrotonyl-CoA. 5-Methyl-3-oxo-4-hexenoyl-CoA + CoA <=> 3-Methylcrotonyl-CoA + Acetyl-CoA (R08095, EC 2.3.1.16). Catalysed by acetyl-CoA acyltransferase: fadI, LMH63_07490.
(S)-Mandelate <=> (R)-Mandelate (R03791, EC 5.1.2.2). Catalysed by mandelate racemase: LMH63_09980.
(S)-4-Hydroxymandelate <=> (R)-4-Hydroxymandelate (R04161, EC 5.1.2.2). Catalysed by mandelate racemase: LMH63_09980.
O-Phospho-L-serine <=> 3-Phosphonooxypyruvate. O-Phospho-L-serine + 2-Oxoglutarate <=> 3-Phosphonooxypyruvate + L-Glutamate (R04173, EC 2.6.1.52). Catalysed by phosphoserine aminotransferase: serC (LMH63_08405).
2,3,4,5-Tetrahydrodipicolinate <=> (2S,4S)-4-Hydroxy-2,3,4,5-tetrahydrodipicolinate. 2,3,4,5-Tetrahydrodipicolinate + NAD+ + H2O <=> (2S,4S)-4-Hydroxy-2,3,4,5-tetrahydrodipicolinate + NADH + H+ (R04198, EC 1.17.1.8). Catalysed by 4-hydroxy-tetrahydrodipicolinate reductase: dapB (LMH63_07255).
2,3,4,5-Tetrahydrodipicolinate <=> (2S,4S)-4-Hydroxy-2,3,4,5-tetrahydrodipicolinate. 2,3,4,5-Tetrahydrodipicolinate + NADP+ + H2O <=> (2S,4S)-4-Hydroxy-2,3,4,5-tetrahydrodipicolinate + NADPH + H+ (R04199, EC 1.17.1.8). Catalysed by 4-hydroxy-tetrahydrodipicolinate reductase: dapB.
2,3,4,5-Tetrahydrodipicolinate <=> N-Succinyl-2-L-amino-6-oxoheptanedioate. Succinyl-CoA + 2,3,4,5-Tetrahydrodipicolinate + H2O <=> CoA + N-Succinyl-2-L-amino-6-oxoheptanedioate (R04365, EC 2.3.1.117). Catalysed by 2,3,4,5-tetrahydropyridine-2,6-dicarboxylate N-succinyltransferase: dapD (LMH63_10065).
N-Succinyl-LL-2,6-diaminoheptanedioate <=> N-Succinyl-2-L-amino-6-oxoheptanedioate. N-Succinyl-LL-2,6-diaminoheptanedioate + 2-Oxoglutarate <=> N-Succinyl-2-L-amino-6-oxoheptanedioate + L-Glutamate (R04475, EC 2.6.1.17). Catalysed by acetylornithine/N-succinyldiaminopimelate aminotransferase: LMH63_04705; N-succinyldiaminopimelate aminotransferase: dapC (LMH63_10070).
3-Sulfocatechol <=> 2-Hydroxymuconate. 3-Sulfocatechol + Oxygen + H2O <=> 2-Hydroxymuconate + Sulfite (R07795, EC 1.13.11.2). Catalysed by catechol 2,3-dioxygenase: LMH63_06250.
Chloroacetaldehyde <=> Chloroacetic acid. Chloroacetaldehyde + NAD+ + H2O <=> Chloroacetic acid + NADH + H+ (R05286, EC 1.2.1.3). Catalysed by aldehyde dehydrogenase (NAD+): LMH63_17405.
Chloroacetic acid <=> Glycolate. Chloroacetic acid + H2O <=> Glycolate + Hydrochloric acid (R05287, EC 3.8.1.2, 3.8.1.3). Catalysed by 2-haloacid dehalogenase: LMH63_02240; haloacetate dehalogenase: LMH63_10430, LMH63_17355, LMH63_18390.
trans-3-Chloro-2-propene-1-ol <=> trans-3-Chloroallyl aldehyde. trans-3-Chloro-2-propene-1-ol + NAD+ <=> trans-3-Chloroallyl aldehyde + NADH + H+ (R05233, EC 1.1.1.1). Catalysed by S-(hydroxymethyl)glutathione dehydrogenase / alcohol dehydrogenase: LMH63_10795.
trans-3-Chloroallyl aldehyde <=> trans-3-Chloroacrylic acid. trans-3-Chloroallyl aldehyde + H2O <=> trans-3-Chloroacrylic acid + 2 H+ (R05237, EC 1.2.1.3). Catalysed by aldehyde dehydrogenase (NAD+): LMH63_17405.
cis-3-Chloro-2-propene-1-ol <=> cis-3-Chloroallyl aldehyde. cis-3-Chloro-2-propene-1-ol + NAD+ <=> cis-3-Chloroallyl aldehyde + NADH + H+ (R05234, EC 1.1.1.1). Catalysed by S-(hydroxymethyl)glutathione dehydrogenase / alcohol dehydrogenase: LMH63_10795.
cis-3-Chloroallyl aldehyde <=> cis-3-Chloroacrylic acid. cis-3-Chloroallyl aldehyde + H2O <=> cis-3-Chloroacrylic acid + 2 H+ (R05238, EC 1.2.1.3). Catalysed by aldehyde dehydrogenase (NAD+): LMH63_17405.
3-Vinylcatechol <=> 2-Hydroxy-6-oxoocta-2,4,7-trienoate. 3-Vinylcatechol + Oxygen <=> 2-Hydroxy-6-oxoocta-2,4,7-trienoate (R05404, EC 1.13.11.2). Catalysed by catechol 2,3-dioxygenase: LMH63_06250.
Benzoylacetyl-CoA <=> Benzoyl-CoA. Benzoylacetyl-CoA + CoA <=> Benzoyl-CoA + Acetyl-CoA (R05506, EC 2.3.1.16). Catalysed by acetyl-CoA acyltransferase: fadI, LMH63_07490.
4-Chlorocatechol <=> 5-Chloro-2-hydroxymuconic semialdehyde. 4-Chlorocatechol + Oxygen <=> 5-Chloro-2-hydroxymuconic semialdehyde (R05406, EC 1.13.11.2). Catalysed by catechol 2,3-dioxygenase: LMH63_06250.
1-Hydroxymethylnaphthalene <=> 1-Naphthaldehyde. 1-Hydroxymethylnaphthalene + NAD+ <=> 1-Naphthaldehyde + NADH + H+ (R06917, EC 1.1.1.1). Catalysed by S-(hydroxymethyl)glutathione dehydrogenase / alcohol dehydrogenase: LMH63_10795.
(2-Naphthyl)methanol <=> 2-Naphthaldehyde. (2-Naphthyl)methanol + NAD+ <=> 2-Naphthaldehyde + NADH + H+ (R06927, EC 1.1.1.1). Catalysed by S-(hydroxymethyl)glutathione dehydrogenase / alcohol dehydrogenase: LMH63_10795.
2-Phenylacetamide <=> Phenylacetic acid. 2-Phenylacetamide + H2O <=> Phenylacetic acid + Ammonia (R02540, EC 3.5.1.4). Catalysed by amidase: LMH63_15050.
Phenylacetonitrile <=> Phenylacetic acid. Phenylacetonitrile + 2 H2O <=> Phenylacetic acid + Ammonia (R07855, EC 3.5.5.1). Catalysed by nitrilase: LMH63_09280.
Benzonitrile <=> Benzoate. Benzonitrile + 2 H2O <=> Benzoate + Ammonia (R05591, EC 3.5.5.1). Catalysed by nitrilase: LMH63_09280.
Benzamide <=> Benzoate. Benzamide + H2O <=> Benzoate + Ammonia (R05590, EC 3.5.1.4). Catalysed by amidase: LMH63_15050.
Links (R)-(+)-Citronellal and Citronellate. (R)-(+)-Citronellal + NAD+ + H2O <=> Citronellate + NADH + H+ (R08087, EC 1.2.1.-). Catalysed by citronellol/citronellal dehydrogenase: LMH63_07905.
Links (S)-(-)-Citronellal and Citronellate. (S)-(-)-Citronellal + NAD+ + H2O <=> Citronellate + NADH + H+ (R08096, EC 1.2.1.-). Catalysed by citronellol/citronellal dehydrogenase: LMH63_07905.
D-erythro-3-Hydroxyaspartate <=> Glyoxylate + Glycine. D-erythro-3-Hydroxyaspartate <=> Glycine + Glyoxylate (R09718, EC 4.1.3.41). Catalysed by 3-hydroxy-D-aspartate aldolase: LMH63_09555.
1D-chiro-Inositol <=> 1-Keto-D-chiro-inositol. 1D-chiro-Inositol + NAD+ <=> 1-Keto-D-chiro-inositol + NADH + H+ (R09951, EC 1.1.1.369). Catalysed by myo-inositol 2-dehydrogenase / D-chiro-inositol 1-dehydrogenase: iolG.
Links beta-Citronellol and (R)-(+)-Citronellal. beta-Citronellol + NAD+ <=> (R)-(+)-Citronellal + NADH + H+ (R10125, EC 1.1.1.-). Catalysed by citronellol/citronellal dehydrogenase: LMH63_07905.
Links (-)-Citronellol and (S)-(-)-Citronellal. (-)-Citronellol + NAD+ <=> (S)-(-)-Citronellal + NADH + H+ (R10126, EC 1.1.1.-). Catalysed by citronellol/citronellal dehydrogenase: LMH63_07905.
Oxamate <=> Ammonia + Oxalate. Oxamate + H2O <=> Oxalate + Ammonia (R11617, EC 3.5.1.126). Catalysed by oxamate amidohydrolase: LMH63_01060.
D-erythro-3-Hydroxyaspartate <=> Iminoaspartate. D-erythro-3-Hydroxyaspartate <=> Iminoaspartate + H2O (R13464, EC 4.2.1.184). Catalysed by (3S)-3-hydroxy-D-aspartate dehydratase: LMH63_09550.
3,24-Dioxocholest-4-en-26-oyl-CoA <=> 3-Oxochol-4-en-24-oyl-CoA. 3,24-Dioxocholest-4-en-26-oyl-CoA + CoA <=> 3-Oxochol-4-en-24-oyl-CoA + Propanoyl-CoA (R13467, EC 2.3.1.16). Catalysed by acetyl-CoA acyltransferase: fadI, LMH63_07490.
3,22-Dioxochol-4-en-24-oyl-CoA <=> 3-Oxopregnene-20-carboxyl-CoA. 3,22-Dioxochol-4-en-24-oyl-CoA + CoA <=> 3-Oxopregnene-20-carboxyl-CoA + Acetyl-CoA (R13471, EC 2.3.1.16). Catalysed by acetyl-CoA acyltransferase: fadI, LMH63_07490.
3-[(3aS,4S,5R,7aS)-5-Hydroxy-7a-methyl-1-oxooctahydro-1H-inden-4-yl]-3-oxopropanoyl-CoA <=> (3aS,4S,5R,7aS)-5-Hydroxy-7a-methyl-1-oxooctahydro-1H-indene-4-carboxyl-CoA + Acetyl-CoA. 3-[(3aS,4S,5R,7aS)-5-Hydroxy-7a-methyl-1-oxooctahydro-1H-inden-4-yl]-3-oxopropanoyl-CoA + CoA <=> (3aS,4S,5R,7aS)-5-Hydroxy-7a-methyl-1-oxooctahydro-1H-indene-4-carboxyl-CoA + Acetyl-CoA (R13479, EC 2.3.1.16). Catalysed by acetyl-CoA acyltransferase: fadI, LMH63_07490.
9-Carboxy-6-methyl-3,7-dioxononanoyl-CoA <=> 7-Carboxy-4-methyl-5-oxoheptanoyl-CoA. 9-Carboxy-6-methyl-3,7-dioxononanoyl-CoA + CoA <=> 7-Carboxy-4-methyl-5-oxoheptanoyl-CoA + Acetyl-CoA (R13483, EC 2.3.1.16). Catalysed by acetyl-CoA acyltransferase: fadI, LMH63_07490.

[Other genes on the map]
LMH63_09560: ornithine cyclodeaminase family protein [K28178; EC 1.4.1.29]

[Modules complete in this genome]
Ectoine biosynthesis, aspartate => ectoine (M00033)
Pentose phosphate pathway, non-oxidative phase, fructose-6P => ribose-5P (M00007)
Entner-Doudoroff pathway, glucose-6P => glyceraldehyde-3P + pyruvate (M00008)
Phosphate acetyltransferase-acetate kinase pathway, acetyl-CoA => acetate (M00579)
CAM (Crassulacean acid metabolism), dark (M00168)
Methylcitrate cycle (M00982)
